One subsystem of Lactobacillus paracasei subsp. paracasei Lpp120 (Tjmoutinho/Lactobacillus), a genome-scale metabolic model of Lacticaseibacillus paracasei subsp. paracasei Lpp120: 3 reactions and 2 genes.
The model file names no subsystems; reactions are grouped by the subsystem or pathway that their identifiers have in BiGG, VMH, KEGG or MetaCyc, so a group may be only a fragment of its pathway.

reaction | equation | compartment | EC | gene rule | PMID
ATP:riboflavin 5'-phosphotransferase | ATP + Riboflavin <=> ADP + FMN + H+ | cytosol | 2.7.1.26 | 1256223_._3_._peg_._1754 and 1256223_._3_._peg_._1754 | -
ATP:FMN adenylyltransferase | ATP + FMN => PPi + FAD | cytosol | 2.7.7.2 | 1256223_._3_._peg_._1754 and 1256223_._3_._peg_._1754 | -
2,5-Diamino-6-hydroxy-4-(5-phosphoribosylamino)-pyrimidine 2-aminohydrolase | H2O + H+ + 2,5-Diamino-6-(5'-phosphoribosylamino)-4-pyrimidineone => NH3 + 5-Amino-6--5-phosphoribosylaminouracil | cytosol | 3.5.4.26 | 1256223_._3_._peg_._2410 | -

Subsystem: Riboflavin metabolism